AGORA 1.03 Bifidobacterium longum longum CCUG 52486: Propanoate metabolism
Organism: Bifidobacterium longum longum CCUG 52486
3 reactions and 3 genes.

- 2-Oxobutanoate + CoA → Formate + Propanoyl-CoA in the cytosol. 2-Oxobutanoate formate lyase (EC 2.3.1, 2.3.1.54), encoded by 537937.5.peg.1001.
- phosphate + Propanoyl-CoA → CoA + Propanoyl phosphate in the cytosol. Phosphate acetyltransferase (EC 2.3.1.222, 2.3.1.8), encoded by 537937.5.peg.980.
- ADP + Propanoyl phosphate ⇌ ATP + propionate in the cytosol. Propionate kinase (EC 2.7.2.15), encoded by 537937.5.peg.979.

Genes: 537937.5.peg.1001, 537937.5.peg.979, 537937.5.peg.980